AGORA2 Escherichia coli PCN033: Glutamate metabolism
Organism: Escherichia coli PCN033
11 reactions and 16 genes.

1. glutamate racemase (GLUR), EC 5.1.1.3
   D-Glutamate ⇌ L-glutamate  (cytosol)
   Genes: 1001989.3.3952.peg

2. 4-aminobutyrate transaminase (ABTAr), EC 2.6.1.19
   4-Aminobutanoate + 2-Oxoglutarate ⇌ L-glutamate + Succinic semialdehyde  (cytosol)
   Genes: PPECC33_RS07355 or PPECC33_RS14360

3. L-Alanine Transaminase (ALATA_L), EC 2.6.1.2
   2-Oxoglutarate + L-alanine ⇌ L-glutamate + Pyruvate  (cytosol)
   Genes: 1001989.3.2165.peg

4. Glutamine Synthetase (GLNS), EC 6.3.1.2
   ATP + L-glutamate + Ammonium → ADP + L-glutamine + H+ + phosphate  (cytosol)
   Genes: 1001989.3.3806_18.peg

5. glutaminase (GLUN), EC 1.4.1.13, 1.4.7.1, 3.5.1.2, 3.5.1.38, 4.3.3.6, 6.3.4.2, 6.3.5.2, 6.3.5.4, 6.3.5.5
   L-glutamine + H2O → L-glutamate + Ammonium  (cytosol)
   Genes: 1001989.3.1404.peg or 1001989.3.432.peg

6. Glutamate Decarboxylase (GLUDC), EC 4.1.1.15
   L-glutamate + H+ → 4-Aminobutanoate + CO2  (cytosol)
   Genes: PPECC33_RS19185 or PPECC33_RS08150

7. glutamate dehydrogenase (NADP) (GLUDy), EC 1.4.1.4
   L-glutamate + H2O + NADP+ ⇌ 2-Oxoglutarate + H+ + NADPH + Ammonium  (cytosol)
   Genes: 1001989.3.1648_8.peg

8. L-Glutamate:NADP+ oxidoreductase (transaminating) (GLUOX), EC 1.4.1.13
   2 L-glutamate + NADP+ ⇌ 2-Oxoglutarate + L-glutamine + H+ + NADPH  (cytosol)
   Genes: (PPECC33_RS17615 or PPECC33_RS14270) and PPECC33_RS17610

9. glutamate synthase (NADH2) (GLUSx), EC 1.4.1.13
   2-Oxoglutarate + L-glutamine + H+ + NADH → 2 L-glutamate + NAD+  (cytosol)
   Genes: 1001989.3.3139_1.peg or 1001989.3.3140_2.peg

10. 1-pyrroline-5-carboxylate dehydrogenase (P5CD), EC 1.5.1.12
   1-Pyrroline-5-carboxylate + 2 H2O + NAD+ → L-glutamate + H+ + NADH  (cytosol)
   Genes: PPECC33_RS05530

11. 1-pyrroline-5-carboxylate dehydrogenase (PUTA3), EC 1.5.1.12
   L-Glutamate 5-semialdehyde + H2O + NAD+ → L-glutamate + 2 H+ + NADH  (cytosol)
   Genes: PPECC33_RS05530